1134454.3 (emmamglass/PATHGENN): Pantothenate and CoA biosynthesis
Organism: Cutibacterium acnes HL096PA1
12 reactions and 11 genes.
The model file names no subsystems; reactions are grouped by the subsystem or pathway that their identifiers have in BiGG, VMH, KEGG or MetaCyc, so a group may be only a fragment of its pathway.
Gene identifiers with a prefix, such as paz:TIA2EST2_06760, appear to be sequence matches in KEGG and can belong to other species.

1. Acetolactate Synthase (rxn33164_c), EC 2.2.1.6
   2 Pyruvate + H+ => ALCTT + CO2  (cytosol)
   Genes: paz:TIA2EST2_06760 or prl:BCB70_03490

2. 2,3-Dihydroxy-3-Methylbutanoate:Nadp+ Oxidoreductase (Isomerizing) (rxn33637_c), EC 1.1.1.86
   NADPH + H+ + ALCTT <=> 2,3-Dihydroxy-isovalerate + NADP  (cytosol)
   Genes: pac:PPA1372

3. 2,3-Dihydroxy-3-methylbutanoate hydro-lyase (rxn00898_c), EC 4.2.1.9
   2,3-Dihydroxy-isovalerate => 3-Methyl-2-oxobutanoate + H2O  (cytosol)

4. CoA:apo-[acyl-carrier-protein] pantetheinephosphotransferase (rxn06023_c), EC 2.7.8.-, 2.7.8.7
   apo-ACP + CoA <=> Adenosine 3-5-bisphosphate + ACP  (cytosol)
   Genes: pak:HMPREF0675_4852 or ahm:TL08_17625

5. (R)-Pantoate:NADP+ 2-oxidoreductase (rxn37906_c), EC 1.1.1.169
   Pantoate + NADP <=> 2-Dehydropantoate + NADPH + H+  (cytosol)
   Genes: sdz:Asd1617_00381 or pach:PAGK_1168

6. ATP:pantothenate 4'-phosphotransferase (rxn02128_c), EC 2.7.1.33, 2.7.1.34
   Pantetheine + ATP <=> Phosphopantetheine + ADP + H+  (cytosol)
   Genes: pak:HMPREF0675_4857

7. Pantetheine-Phosphate Adenylyltransferase (rxn32643_c), EC 2.7.7.3
   ATP + Phosphopantetheine => PPi + Dephospho-CoA  (cytosol)
   Genes: pak:HMPREF0675_4529

8. Dephospho-Coa Kinase (rxn33067_c), EC 2.7.1.24
   Dephospho-CoA + ATP => ADP + CoA + H+  (cytosol)
   Genes: pak:HMPREF0675_3856

9. ATP:pantothenate 4'-phosphotransferase (rxn12510_c), EC 2.7.1.33
   PAN + ATP <=> ADP + H+ + 4-phosphopantothenate  (cytosol)
   Genes: pak:HMPREF0675_4857

10. (R)-4'-Phosphopantothenate:L-Cysteine Ligase (rxn09177_c), EC 6.3.2.5
   4-phosphopantothenate + CTP + L-Cysteine => PPi + CMP + 2 H+ + (R)-4'-Phosphopantothenoyl-L-cysteine  (cytosol)
   Genes: pac:PPA1192

11. N-[(R)-4'-Phosphopantothenoyl]-L-cysteine carboxy-lyase (rxn02341_c), EC 4.1.1.36
   (R)-4'-Phosphopantothenoyl-L-cysteine + H+ => Phosphopantetheine + CO2  (cytosol)
   Genes: pac:PPA1192

12. ATP:pantothenate 4'-phosphotransferase (rxn03047_c), EC 2.7.1.33
   N-Pantothenoylcysteine + ATP <=> ADP + H+ + (R)-4'-Phosphopantothenoyl-L-cysteine  (cytosol)
   Genes: pak:HMPREF0675_4857

Genes: paz:TIA2EST2_06760, prl:BCB70_03490, pac:PPA1372, pac:PPA1192, pak:HMPREF0675_3856, pak:HMPREF0675_4852, ahm:TL08_17625, pak:HMPREF0675_4529, sdz:Asd1617_00381, pach:PAGK_1168, pak:HMPREF0675_4857